De Novo Triacylglycerol Biosynthesis TG(a-25:0/i-13:0/10:0) (SMP0039287, PW040191)

Organism: Homo sapiens
Category: Metabolic

Steps:
1. NADH + Dihydroxyacetone phosphate + Hydrogen Ion => NAD + Glycerol 3-phosphate; enzyme: Glycerol-3-phosphate dehydrogenase [NAD(+)], cytoplasmic (GPD1)
2. Anteisopentacosanoyl-CoA + Glycerol 3-phosphate => Coenzyme A + LPA(a-25:0/0:0); enzyme: Glycerol-3-phosphate acyltransferase 1, mitochondrial (GPAM)
3. LPA(a-25:0/0:0) + Isotridecanoyl-CoA => Coenzyme A + PA(a-25:0/i-13:0); enzyme: 1-acyl-sn-glycerol-3-phosphate acyltransferase alpha (AGPAT1)
4. Water + PA(a-25:0/i-13:0) => DG(a-25:0/i-13:0/0:0) + Phosphate; enzyme: Phosphatidate phosphatase LPIN1 (LPIN1)
5. DG(a-25:0/i-13:0/0:0) + Decanoyl-CoA => Coenzyme A + TG(a-25:0/i-13:0/10:0); enzyme: Diacylglycerol O-acyltransferase 1 (DGAT1)

Linked pathways:
Glycolysis via Dihydroxyacetone phosphate

Proteins:
Glycerol-3-phosphate acyltransferase 1, mitochondrial (GPAM, Q9HCL2); Glycerol-3-phosphate dehydrogenase [NAD(+)], cytoplasmic (GPD1, P21695); 1-acyl-sn-glycerol-3-phosphate acyltransferase alpha (AGPAT1, Q99943); Diacylglycerol O-acyltransferase 1 (DGAT1, O75907); Phosphatidate phosphatase LPIN1 (LPIN1, Q14693)

Metabolites:
Anteisopentacosanoyl-CoA; Coenzyme A; DG(a-25:0/i-13:0/0:0); Decanoyl-CoA; Dihydroxyacetone phosphate; Glycerol 3-phosphate; Hydrogen Ion; Isotridecanoyl-CoA; LPA(a-25:0/0:0); NAD; NADH; PA(a-25:0/i-13:0); Phosphate; TG(a-25:0/i-13:0/10:0); Water

Summary:
A triglyceride (TG, triacylglycerol, TAG, or triacylglyceride) is an ester derived from glycerol and three fatty acids. Triglycerides are the main constituents of body fat in humans and other animals, as well as vegetable fat. They are also present in the blood to enable the bidirectional transference of adipose fat and blood glucose from the liver, and are a major component of human skin oils. (Wikipedia) De novo biosynthesis of triglycerides is also known as the phosphatidic acid pathway, and it is mainly associated with the liver and adipose tissue. All membrane-localized enzymes are coloured dark green in the image. First, dihydroxyacetone phosphate (or glycerone phosphate) from glycolysis is used by the cytosolic enzyme glycerol-3-phosphate dehydrogenase [NAD(+)] to synthesize sn-glycerol 3-phosphate. Second, the mitochondrial outer membrane enzyme glycerol-3-phosphate acyltransferase esterifies an acyl-group to the sn-1 position of sn-glycerol 3-phosphate to form 1-acyl-sn-glycerol 3-phosphate (lysophosphatidic acid or LPA). The next three steps are localized to the endoplasmic reticulum membrane. The enzyme 1-acyl-sn-glycerol-3-phosphate acyltransferase converts LPA into phosphatidic acid (1,2-diacyl-sn-glycerol 3-phosphate) by esterifying an acyl-group to the sn-2 position of the glycerol backbone. Next, magnesium-dependent phosphatidate phosphatase catalyzes the conversion of phosphatidic acid into diacylglycerol. Last, the enzyme diacylglycerol O-acyltransferase synthesizes triacylglycerol from diacylglycerol and a fatty acyl-CoA.

References:
PMID 18238778, PMID 21873652, PMID 16214399, PMID 8944226, PMID 24549054, PMID 7772607, PMID 14702039, PMID 17974005